KBase model GCF_001482385.1: One carbon pool by folate
Organism: Pseudoalteromonas rubra
6 reactions and 4 genes.
The model file names no subsystems; reactions are grouped by the subsystem or pathway that their identifiers have in BiGG, VMH, KEGG or MetaCyc, so a group may be only a fragment of its pathway.

1. 5,10-methylenetetrahydrofolate:NADP+ oxidoreductase (rxn00907_c0), EC 1.5.1.5
   NADP + 5-10-Methylenetetrahydrofolate ⇌ NADPH + 5-10-Methenyltetrahydrofolate  (cytosol)
   Genes: AT705_RS16715

2. 5,10-Methenyltetrahydrofolate 5-hydrolase(decyclizing) (rxn01211_c0), EC 3.5.4.9
   H2O + 5-10-Methenyltetrahydrofolate ⇌ H+ + 10-Formyltetrahydrofolate  (cytosol)
   Genes: AT705_RS16715

3. 5-Formyltetrahydrofolate cyclo-ligase (ADP-forming) (rxn01653_c0), EC 6.3.3.2
   ATP + 5-Formyltetrahydrofolate → ADP + Phosphate + 5-10-Methenyltetrahydrofolate  (cytosol)
   Genes: AT705_RS15820

4. 5,6,7,8-Tetrahydrofolate:NADP+ oxidoreductase (rxn00686_c0), EC 1.5.1.3
   NADP + Tetrahydrofolate ⇌ NADPH + H+ + Dihydrofolate  (cytosol)
   Genes: AT705_RS12515 or AT705_RS09585

5. Dihydrofolate:NADP+ oxidoreductase (rxn01602_c0), EC 1.5.1.3
   NADP + Dihydrofolate ⇌ NADPH + H+ + Folate  (cytosol)
   Genes: AT705_RS12515 or AT705_RS09585

6. 5-methyltetrahydrofolate:NADP+ oxidoreductase (rxn00910_c0), EC 1.5.1.20
   NADPH + H+ + 5-10-Methylenetetrahydrofolate → NADP + 5-Methyltetrahydrofolate  (cytosol)